Cardiolipin Biosynthesis CL(14:0/14:0/15:0/25:1(9Z)) (PW008131)

Organism: Saccharomyces cerevisiae S288C
Source: YMDB

Reactions of these enzymes among the pathway's metabolites:
1. PA(14:0/14:0) + hydron + Cytidine triphosphate => Pyrophosphate + CDP-DG(14:0/14:0); enzyme: Phosphatidate cytidylyltransferase (CDS1), Phosphatidate cytidylyltransferase, mitochondrial (TAM41)
2. CDP-DG(14:0/14:0) + Glycerol 3-phosphate => PGP(14:0/14:0) + hydron + Cytidine monophosphate; enzyme: CDP-diacylglycerol--glycerol-3-phosphate 3-phosphatidyltransferase (PGS1)
3. PGP(14:0/14:0) + water => phosphate + PG(14:0/14:0); enzyme: Phosphatidylglycerophosphatase GEP4, mitochondrial (GEP4)
4. PG(14:0/14:0) + CDP-DG(15:0/25:1(9Z)) => Cytidine monophosphate + Hydrogen Ion + CL(14:0/14:0/15:0/25:1(9Z)); enzyme: Cardiolipin synthase (CRD1)
5. CL(14:0/14:0/15:0/25:1(9Z)) => 1-MLCL(0:0/14:0/14:0/15:0); enzyme: Cld1p (N1P9W4)
6. 2-MLCL(14:0/14:0/15:0/0:0) => CL(14:0/14:0/15:0/25:1(9Z)); enzyme: Taz1p (N1NWI7)

Proteins:
Probable 1-acyl-sn-glycerol-3-phosphate acyltransferase (SLC1, YDL052C, P33333); Glycerol-3-phosphate O-acyltransferase 1 (GPT1, YBL011W, P32784); Glycerol-3-phosphate O-acyltransferase 2 (GPT2, YKR067W, P36148); Lysophospholipid acyltransferase (ALE1, YOR175C, Q08548); CDP-diacylglycerol--glycerol-3-phosphate 3-phosphatidyltransferase (PGS1, YCL004W, P25578); Phosphatidate cytidylyltransferase (CDS1, YBR029C, P38221); Cardiolipin synthase (CRD1, YDL142C, Q07560); Lipase 5 (TGL5, YOR081C, Q12043); Lipase 4 (TGL4, YKR089C, P36165); Phosphatidylglycerophosphatase GEP4, mitochondrial (GEP4, YHR100C, P38812); Taz1p (N1NWI7); Cld1p (N1P9W4); Mitochondrial distribution and morphology protein 35 (MDM35, YKL053C-A, O60200); Mitochondrial distribution and morphology protein 10 (MDM10, YAL010C, P18409); Maintenance of mitochondrial morphology protein 1 (MMM1, YLL006W, P41800); Mitochondrial distribution and morphology protein 34 (MDM34, YGL219C, P53083); Phosphatidate cytidylyltransferase, mitochondrial (TAM41, YGR046W, P53230); Protein UPS1, mitochondrial (UPS1, YLR193C, Q05776); Lysophosphatidic acid:oleoyl-CoA acyltransferase 1 (LOA1, YPR139C, Q06508); Mitochondrial distribution and morphology protein 12 (MDM12, YOL009C, Q92328)

Metabolites:
Coenzyme A; Glycerol 3-phosphate; Pyrophosphate; LPA(16:0/0:0); Cytidine triphosphate; Palmityl-CoA; Dihydroxyacetone phosphate; Cytidine monophosphate; NADPH; NADP; hexadec-2-enoyl-CoA; palmitoyl-CoA; hydron; water; phosphate; PA(16:0/16:1(9Z)); CL(14:0/14:0/15:0/25:1(9Z)); 1-MLCL(0:0/14:0/14:0/15:0); 2-MLCL(14:0/14:0/15:0/0:0); CDP-DG(14:0/14:0); CDP-DG(15:0/25:1(9Z)); PA(14:0/14:0); PG(14:0/14:0); Glycerone phosphate; PGP(14:0/14:0)